A KEGG organism pathway
Organism: Methanoculleus bourgensis MS2 (Prokaryotes > Archaea > Methanobacteriota > Methanoculleus)
Derived from the reference map by orthology, which does not show that the pathway is active here.

[Reactions]
* sn-Glycero-3-phosphocholine => sn-Glycerol 3-phosphate + Choline. sn-Glycero-3-phosphocholine + H2O <=> Choline + sn-Glycerol 3-phosphate (R01030, EC 3.1.4.46). Catalysed by glycerophosphoryl diester phosphodiesterase: glpQ (BN140_2239).
* Glycerone phosphate => sn-Glycerol 1-phosphate. sn-Glycerol 1-phosphate + NAD+ <=> Glycerone phosphate + NADH + H+ (R05679, EC 1.1.1.261). Catalysed by glycerol-1-phosphate dehydrogenase [NAD(P)+]: egsA (BN140_1475).
* sn-Glycerol 1-phosphate => 3-(O-Geranylgeranyl)-sn-glycerol 1-phosphate. Geranylgeranyl diphosphate + sn-Glycerol 1-phosphate <=> Diphosphate + 3-(O-Geranylgeranyl)-sn-glycerol 1-phosphate (R04158, EC 2.5.1.41). Catalysed by phosphoglycerol geranylgeranyltransferase: BN140_2339.
* 3-(O-Geranylgeranyl)-sn-glycerol 1-phosphate => 2,3-Bis-(O-geranylgeranyl)-sn-glycerol 1-phosphate. Geranylgeranyl diphosphate + 3-(O-Geranylgeranyl)-sn-glycerol 1-phosphate <=> Diphosphate + 2,3-Bis-(O-geranylgeranyl)-sn-glycerol 1-phosphate (R04520, EC 2.5.1.42). Catalysed by geranylgeranylglycerol-phosphate geranylgeranyltransferase: ubiA1 (BN140_0748).
* 2,3-Bis-(O-geranylgeranyl)-sn-glycerol 1-phosphate => CDP-2,3-bis-(O-geranylgeranyl)-sn-glycerol. CTP + 2,3-Bis-(O-geranylgeranyl)-sn-glycerol 1-phosphate <=> Diphosphate + CDP-2,3-bis-(O-geranylgeranyl)-sn-glycerol (R08966, EC 2.7.7.67). Catalysed by CDP-2,3-bis-(O-geranylgeranyl)-sn-glycerol synthase: BN140_1933.
* 2,3-Bis-(O-geranylgeranyl)-sn-glycerol 1-phosphate => 2,3-Bis-(O-phytanyl)-sn-glycerol 1-phosphate. 2,3-Bis-(O-phytanyl)-sn-glycerol 1-phosphate + 8 NAD+ <=> 2,3-Bis-(O-geranylgeranyl)-sn-glycerol 1-phosphate + 8 NADH + 8 H+ (R10325, EC 1.3.1.101). Catalysed by digeranylgeranylglycerophospholipid reductase: BN140_1582.
* 2,3-Bis-(O-geranylgeranyl)-sn-glycerol 1-phosphate => 2,3-Bis-(O-phytanyl)-sn-glycerol 1-phosphate. 2,3-Bis-(O-phytanyl)-sn-glycerol 1-phosphate + 8 NADP+ <=> 2,3-Bis-(O-geranylgeranyl)-sn-glycerol 1-phosphate + 8 NADPH + 8 H+ (R10326, EC 1.3.1.101). Catalysed by digeranylgeranylglycerophospholipid reductase: BN140_1582.
* 2,3-Bis-(O-geranylgeranyl)-sn-glycerol 1-phosphate => 2,3-Bis-(O-phytanyl)-sn-glycerol 1-phosphate. 2,3-Bis-(O-phytanyl)-sn-glycerol 1-phosphate + Acceptor <=> 2,3-Bis-(O-geranylgeranyl)-sn-glycerol 1-phosphate + Reduced acceptor (R10331, EC 1.3.7.11). Catalysed by digeranylgeranylglycerophospholipid reductase: BN140_1582.
* Glycerone phosphate => sn-Glycerol 1-phosphate. sn-Glycerol 1-phosphate + NADP+ <=> Glycerone phosphate + NADPH + H+ (R05680, EC 1.1.1.261). Catalysed by glycerol-1-phosphate dehydrogenase [NAD(P)+]: egsA.
* sn-Glycero-3-phosphoethanolamine => Ethanolamine + sn-Glycerol 3-phosphate. sn-Glycero-3-phosphoethanolamine + H2O <=> Ethanolamine + sn-Glycerol 3-phosphate (R01470, EC 3.1.4.46). Catalysed by glycerophosphoryl diester phosphodiesterase: glpQ.
* Phosphatidylglycerol => Cardiolipin. 2 Phosphatidylglycerol <=> Cardiolipin + Glycerol (R07390, EC 2.7.8.-). Catalysed by cardiolipin synthase A/B: clsA (BN140_2558), pld (BN140_2568).

This pathway is Glycerophospholipid metabolism - Methanoculleus bourgensis MS2.
KEGG pathway mbg00564
Class: Metabolism > Lipid metabolism
